Cardiolipin Biosynthesis CL(15:0/18:2(9Z,11Z)/20:0/20:0) (SMP0221936, PW223629)

Organism: Homo sapiens
Category: Metabolite Pathway / Metabolic

Description:
Cardiolipin (CL) is an important component of the inner mitochondrial membrane where it constitutes about 20% of the total lipid composition. It is essential for the optimal function of numerous enzymes that are involved in mitochondrial energy metabolism (Wikipedia). Cardiolipin biosynthesis occurs mainly in the mitochondria, but there also exists an alternative synthesis route for CDP-diacylglycerol that takes place in the endoplasmic reticulum. This second route may supplement this pathway. All membrane-localized enzymes are coloured dark green in the image. First, dihydroxyacetone phosphate (or glycerone phosphate) from glycolysis is used by the cytosolic enzyme glycerol-3-phosphate dehydrogenase [NAD(+)] to synthesize sn-glycerol 3-phosphate. Second, the mitochondrial outer membrane enzyme glycerol-3-phosphate acyltransferase esterifies an acyl-group to the sn-1 position of sn-glycerol 3-phosphate to form 1-acyl-sn-glycerol 3-phosphate (lysophosphatidic acid or LPA). Third, the enzyme 1-acyl-sn-glycerol-3-phosphate acyltransferase converts LPA into phosphatidic acid (PA or 1,2-diacyl-sn-glycerol 3-phosphate) by esterifying an acyl-group to the sn-2 position of the glycerol backbone. PA is then transferred to the inner mitochondrial membrane to continue cardiolipin synthesis. Fourth, magnesium-dependent phosphatidate cytidylyltransferase catalyzes the conversion of PA into CDP-diacylglycerol. Fifth, CDP-diacylglycerol--glycerol-3-phosphate 3-phosphatidyltransferase synthesizes phosphatidylglycerophosphate (PGP). Sixth, phosphatidylglycerophosphatase and protein-tyrosine phosphatase dephosphorylates PGP to form phosphatidylglycerol (PG). Last, cardiolipin synthase catalyzes the synthesis of cardiolipin by transferring a phosphatidyl group from a second CDP-diacylglycerol to PG. It requires a divalent metal cation cofactor.

Reactions among these elements:
1. Dihydroxyacetone phosphate + NADH => Glycerol 3-phosphate + NAD; enzyme: Glycerol-3-phosphate dehydrogenase [NAD(+)], cytoplasmic (GPD1)
2. CDP-DG(15:0/15:0) + Glycerol 3-phosphate => PGP(15:0/15:0) + Cytidine monophosphate; enzyme: CDP-diacylglycerol--glycerol-3-phosphate 3-phosphatidyltransferase, mitochondrial

Proteins:
Glycerol-3-phosphate dehydrogenase [NAD(+)], cytoplasmic (GPD1, P21695); 1-Acyl-sn-glycerol-3-phosphate acyltransferase epsilon (AGPAT5, Q9NUQ2); Phosphatidate cytidylyltransferase 2 (CDS2, O95674); CDP-diacylglycerol--glycerol-3-phosphate 3-phosphatidyltransferase, mitochondrial (PGS1, Q32NB8); Phosphatidylglycerophosphatase and protein-tyrosine phosphatase 1 (PTPMT1, Q8WUK0); Cardiolipin synthase (CRLS1, Q9UJA2); Glycerol-3-phosphate acyltransferase

Genes in the diagram:
GPAM

Metabolites:
CDP-DG(15:0/15:0); Coenzyme A; Cytidine monophosphate; Cytidine triphosphate; Dihydroxyacetone phosphate; Glycerol 3-phosphate; Hydrogen Ion; LysoPA(15:0/0:0); NAD; NADH; Oleoyl-CoA; PA(15:0/15:0); PG(16:0/16:0); PGP(15:0/15:0); Phosphate; Pyrophosphate; Tetradecanoyl-CoA ; Water

References:
PMID 16678169, PMID 21173190, PMID 22409430, PMID 18238778, PMID 24549054, PMID 7772607, PMID 14702039, PMID 17974005